One subsystem of BiGG (Jingyi-Cai/OptME), a genome-scale metabolic model of an organism or community that the file does not name: 277 reactions.
The model file names no subsystems; reactions are grouped by the subsystem or pathway that their identifiers have in BiGG, VMH, KEGG or MetaCyc, so a group may be only a fragment of its pathway.

Boundary reactions, cytosol, leaves the system: P-Cresol; Aminoacetaldehyde; S-Adenosyl-4-methylthio-2-oxobutanoate; 4-Hydroxy-benzyl alcohol; C14:0-Medium-chain length Polyhydroxyalkanoate.; C14:1-Medium-chain length Polyhydroxyalkanoate.; C6:0-Medium-chain length Polyhydroxyalkanoate; 5'-Deoxyadenosine; Medium-chain length Polyhydroxyalkanoate (Total); ATP; PHB granule; Alpha-Tocopherol; 2-keto-3-deoxy-D-glycero-D-galactononic acid; Gamma-Tocopherol; Thiamine diphosphate; Glycolaldehyde; Succinate; Ferricytochrome b5; Homocarnosine; 2-Oxoglutarate; 5,6-Indolequinone-2-carboxylic acid; Hydrogen; D-Lactate; Myo-Inositol hexakisphosphate; Nitrate; 3-(dimethylsulfonio)propanoate; Indole; Taurine; Anthranilate; Folate; Nicotinamide; Potassium; Phosphatidylethanolamine (homo sapiens); Menaquinone-10; Menaquinone-11; Menaquinone-9; 6-Hydroxydopamine-Quinone; Phytosphingosine-1-Phosphate; 2-Hydroxyhexadecanal; 3-Dehydrochenodeoxychollyc acid; 7oxo-3alpha-hydroxy-5beta-cholan-24-oic acid; 3-dehydro-Deoxycholate; 3-dehydro-Lithocholate; Cholic acid-24glucuronide, CA-24G; Cholic acid 3-sulfate; Coprostanol; Deoxycholic acid-24glucuronide, CDA-24G; Isochenodeoxycholic acid; 3beta,7alpha-Dihydroxy-5beta-cholanic acid; Lithocholic acid 3-sulfate; Taurochenodeoxycholic acid 3-sulfate; Taurohyocholic acid; N-(3alpha,6alpha,7alpha-Trihydroxy-5beta-cholan-24-oyl)taurine; Ursocholic acid; 3alpha,7beta,12alpha-Trihydroxy-5beta-cholan-24-oic acid; 3alpha,7beta,12alpha-Trihydroxy-5beta-cholanic acid; 7beta-Hydroxyisocholic acid; 7-Epicholic acid; Ursodeoxycholic acid 3-sulfate; L-Methionine; 5-S-glutathionyl-L-DOPA; 4-S-Glutathionyl-5,6-Dihydroxyindoline; Indole-5,6-Quinone; 5-S-Cysteinyldopamine; Dopamine; Acetylcholine; Tyramine; Tuberculosinol; (13S)-edaxadiene; Pseudouridine 5 phosphate; Coproporphyrinogen I; Phospholipid c; Lipids c; 5-Methylthio-5-deoxy-D-ribose 1-phosphate; L-Homocysteine; C100 Medium chain length aliphatic Polyhydroxyalkanote; C100 Medium chain length phenyl Polyhydroxyalkanoate; C121 Medium chain length Polylydroxyalkanoate; C140 Medium chain length Polylydroxyalkanoate; C141 Medium chain length Polyhydroxyalkanoate; C40 Medium chain length acetylthio Polyhydroxyalkanoate; C50 Medium chain length aliphatic Polyhydroxyalkanoate; C50 Medium chaing length phenyl Polyhydroxyalkanoate; C60 Medium chain length aliphatic Polyhydroxyalkanoate; C60 Medium chain length acetylthio Polyhydroxyalkanoate; C70 Medium chain length aliphatic Polyhydroxyalkanoate; C70 Medium chain length phenyl Polyhydroxyalkanoate; C90 Medium chain length aliphatic Polyhydroxyalkanoate; C90 Medium chain length phenyl Polyhydroxyalkanoate; Tripeptide derivated from pqq biosynthesis; 5'-deoxyribose; (2R,4S)-2-methyl-2,3,3,4-tetrahydroxytetrahydrofuran; Oxamate; 4-hydroxy-5-methyl-3(2H)-furanone; C10:0-Medium-chain length Polyhydroxyalkanoate.; C12:0-Medium-chain length Polyhydroxyalkanoate.; C12:1-Medium-chain length Polyhydroxyalkanoate.; C8:0-Medium-chain length Polyhydroxyalkanoate.; Formaldehyde; Pentanal; Cyanophycin (multi-Larginyl-poli [L--aspartic acid]) polimer (n+2); 5-Methylthio-5-deoxy-D-ribulose 1-phosphate; Alpha-Tocotrienol; Beta-Tocopherol; Melanin c; Spermine; Di-myo-inositol 1,1' phosphate; Pyridoxal 5'-phosphate; Asn(-b1)GlcNAc(4-b1)GlcNAc(4-b1)Man[(6-a1)Man](3-a1)Man; Calcitriol; Photon (281 to 306 nm, UVB); Formate; Dialurate; Carbon monoxide; Photon energy loss (heat/fluorescence); Acetate; Asn(-b1)GlcNAc(4-b1)GlcNAc(4-b1)Man[(6-a1)Man](3-a1)Man; Trehalose; Biomass: total; L Cystine; (R)-Pantothenate; L-Ascorbate; Phosphatidylcholine (homo sapiens); Menaquinone 7; Menaquinone 8; D Galactosamine; N-Acetylmethionine; Myelin Sheath; Nitrite; Tachysterol 3; Phosphocreatine; 12-Dehydrocholic acid; 12-Oxodeoxycholic acid; 12oxo-3alpha,7alpha-Dihydroxy-5beta-cholan-24-oic acid; 3-Dehydrocholic acid; 3oxo-7alpha,12alpha-Dihydroxy-5beta-cholan-24-oic acid; 7-Dehydrochenodeoxycholic acid; 7oxo-3alpha-hydroxy-5beta-cholan-24-oic acid; 7-Dehydrocholic acid; 7-Oxodeoxycholic acid; 7oxo-3alpha,12alpha-Dihydroxy-5beta-cholan-24-oic acid; Chenodeoxycholic acid-24glucuronide, CDCA-24G; Chenodeoxycholic acid-3glucuronide, CDCA-3G; Deoxycholic acid-3glucuronide, CDA-3G; Deoxycholic acid 3-sulfate; Glycocholic acid 3-sulfate; Glycochenodeoxycholic acid 3-sulfate; Glycodeoxycholic acid 3-sulfate; Glycoursodeoxycholic acid 3-sulfate; Hyocholic acid-24glucuronide, HCA-24G; Hyocholic acid-6glucuronide, HCA-6G; Hyodeoxycholic acid-24glucuronide, HDCA-24G; Hyodeoxycholic acid-6glucuronide, HDCA-6G; Hyocholic acid; gamma-Muricholate; Isochenodeoxycholic acid; 3beta,7alpha,12alpha-Trihydroxy-5beta-cholanic acid; Lithocholic acid-24glucuronide, CDCA-24G; Lithocholic acid-3glucuronide, CDCA-3G; Taurocholic acid 3-sulfate; Taurodeoxycholic acid 3-sulfate; Tauroursodeoxycholic acid 3-sulfate; L-Tryptophan; 5-S-Cysteinyldopa; 5,6-indolequinone-2-carboxylate.

Boundary reactions, cytosol, leaves the system: 5-S-glutathionyl-dopamine; Dopaminochrome; 4-Aminobutanoate; Serotonin; Adrenaline; Histamine extracellular; 4-Hydroxy-2-quinolinecarboxylic acid; Norepinephrine; L Kynurenine; protein; Ergothioneine; (13R)-edaxadiene; S-Sulfo-L-cysteine; D-Glycero-D-manno-heptose 1-phosphate; Cav c; Lps c; L Saccharopine; Phosphatidylinositol 3,4,5-trisphosphate(plasmodium,C16:0,C18:1); 1D myo Inositol 1 3 4 5 6 pentakisphosphate; Phosphatidylinositol 3,4,5-trisphosphate(plasmodium,C18:0,C18:1); 5-Oxopentanoate; C101 Medium chain length aliphatic Polyhydroxyalkanote; C120 Medium chain length Polyhydroxyalkanoate; C121d5 Medium chain length Polyhydroxyalkanoate; C141 Medium chain length Polyhydroxyalkanoate cis 5; C142 Medium chain length Polyhydroxyalkanoate; C40 Medium chain length aliphatic Polyhydroxyalcanoate; C40 Medium chain length phenyl Polyhydroxyalkanoate; C60 Medium chaing length phenyl Polyhydroxyalkanoate; C80 Medium chain length aliphatic Polyhydroxyalkanoate; C80 Medium chain length phenyl Polyhydroxyalkanoate; N-acetylmuramate 6-phosphate; Polyphosphate 50; N-Acetyl-D-glucosamine; 1,2-Dioxopropanoic acid.

Boundary reactions, compartment p, leaves the system: 2 3 2'3' Tetrakis beta hydroxymyristoyl D glucosaminyl 1 6 beta D glucosamine 1 4' bisphosphate; Periplasmic lipopolysaccharide group O:55 with a long O antigen polysaccharide; Periplasmic lipopolysaccharide group O:9 46 27 with a very long O antigen polysaccharide; Periplasmic lipopolysaccharide group O:56 with a short O antigen polysaccharide; Periplasmic lipopolysaccharide group O:56 with a long O antigen polysaccharide; Periplasmic lipopolysaccharide group O:55 with a short O antigen polysaccharide; Periplasmic lipopolysaccharide group O:55 with a very long O antigen polysaccharide; Periplasmic lipopolysaccharide group O:56 with a very long O antigen polysaccharide; Periplasmic lipopolysaccharide group O:9 46 27 with a long O antigen polysaccharide; Periplasmic lipopolysaccharide group O:9 46 27 with a short O antigen polysaccharide.

Boundary reactions, nucleus, leaves the system: 13-cis-oxo-retinoic acid; DGTP; DTTP; 4-oxo-retonoic acid; 1-alpha,25-Dihydroxyvitamin D3; Sphingosine 1-phosphate; Gda1 Hs; Biotin; 13-cis-retinoate; DATP; DCTP; 4 hydroxy retinoic acid; 4-Aminobutanoate; ITP; Sphinganine 1 phosphate; Ganglioside GM1 (homo sapiens); Phosphatidylinositol-3,5-bisphosphate (Homo sapiens); Retinoate; 15-Hydroperoxyeicosatetraenoic acid.

Boundary reactions, compartment l, leaves the system: Asn X Ser FSLASH Thr l; Ser FSLASH Thr g; GD3 (homo sapiens); Protein-linked serine residue (glycosaminoglycan attachment site); Hemozoin.

Boundary reactions, Golgi apparatus, leaves the system: Core7 g; Core8 g; DsT antigen g; GlcNAc-alpha-1,4-Core 2; T antigen (core 1); Epo; GD3 (homo sapiens); Core5 g; ((N-acetyl-D-glucosaminyl)5-(alpha-D-mannosyl)2-beta-D-mannosyl-diacetylchitobiosyl)-L-asparagine (protein); STn antigen g; Potassium; Sodium.

Boundary reactions, mitochondrion, leaves the system: DATP; DCTP; DTTP; L-Glutamate 5-semialdehyde; Sodium; (-)-Ureidoglycolate; Thiamin; 1-alpha,24R,25-Trihydroxyvitamin D2; DGTP; (R)-3-Hydroxybutanoate; Ureidoglycine; 2-Methyl-3-oxopropanoate; Formaldehyde; Trans 4 Hydroxy L proline; GD3 (homo sapiens); Cob II alamin C62H88CoN13O14P; Biotin.

Boundary reactions, endoplasmic reticulum, leaves the system: Deacylated-(phosphoethanolaminyl-dimannosyl),(phosphoethanolaminyl)-mannosyl-glucosaminyl-acylphosphatidylinositol; Ethanolamine phosphate; Glycophosphatidylinositol (GPI) signal sequence (C-terminal peptide); ({[(mannosyl),(phosphoethanolaminyl)]-dimannosyl},{phosphoethanolaminyl})-mannosyl-glucosaminyl-acylphosphatidylinositol-Protein (M4B); Palmitoyl-CoA (n-C16:0CoA); Sodium; 15-Hydroperoxyeicosatetraenoic acid; Deacylated-glycophosphatidylinositol (GPI)-anchored protein; M LPAREN em RPAREN 3gacpail prot hs r; Deacylated-(phosphoethanolaminyl-dimannosyl),(phosphoethanolaminyl)-mannosyl-glucosaminyl-acylphosphatidylinositol; Deacylated-glycophosphatidylinositol (GPI)-anchored protein; M3Gacpail Prot Heparan Sulfate; 5-Hydroperoxy-6-trans-8,11,14-cis-eicosatetraenoate; Phosphatidylethanolamine (homo sapiens).

Boundary reactions, chloroplast, leaves the system: Sodium; Nitric oxide; Photon (417 to 472 nm, indigo/blue); Photon (608 to 666 nm, orange/red); Apotransferrin; Isocitrate.

Boundary reactions, thylakoid lumen, leaves the system: Photon (406 to 454 nm, indigo/blue); Photon (659 to 684 nm, red); O2 (Dummy metabolite to resolve Type IV path); Photon (378 to 482 nm, violet/blue); Photon (662 to 691 nm, red).

Boundary reactions, eyespot, leaves the system: Photon (451 to 526 nm, blue/green).

Boundary reactions, peroxisome, leaves the system: 15-Hydroperoxyeicosatetraenoic acid; (R)-3-Hydroxybutanoate; Sodium.

Subsystem: Intracellular demand